One subsystem of AGORA2 Bacillus cereus VDM021, a genome-scale metabolic model of Bacillus cereus VDM021, version 2.01: 24 reactions and 19 genes.

1. Alpha-Amylase, Extracellular (Strch1 -> Strch2)
   8 Water + starch, structure 1 (1,6-{7[1,4-Glc], 4[1,4-Glc]}) → 8 D-glucose + starch, structure 2 (1,6-{2[1,4-Glc], [1,4-Glc]})  (extracellular space)

2. Oligo-1, 6-Glucosidase (Strch2 ->Strch3), Extracellular
   Water + starch, structure 2 (1,6-{2[1,4-Glc], [1,4-Glc]}) → D-glucose + Maltose  (extracellular space)

3. Alpha-Amylase, Extracellular (Glygn2 -> Glygn4)
   glycogen, structure 2 (glycogenin-1,6-{7[1,4-Glc], 4[1,4-Glc]}) + 8 Water → 8 D-glucose + glycogen, structure 4 (glycogenin-1,6-{2[1,4-Glc], [1,4-Glc]})  (extracellular space)

4. Oligo-1, 6-Glucosidase (Glygn4 -> Glygn5), Extracellular
   glycogen, structure 4 (glycogenin-1,6-{2[1,4-Glc], [1,4-Glc]}) + Water → D-glucose + glycogen, structure 5 (glycogenin-2[1,4-Glc])  (extracellular space)

5. Glucoamylase, Extracellular (Glygn5 -> Malt)
   glycogen, structure 5 (glycogenin-2[1,4-Glc]) + Water → Tyr-194 of apo-glycogenin protein (primer for glycogen synthesis) + Maltose  (extracellular space)

6. 1,4-beta-D-Glucan glucohydrolase, EC 3.2.1.21
   cellobiose + Water → 2 D-glucose  (cytosol)
   Genes: KOY_RS18635

7. beta-glucosidase (methyl-alpha-D-glucoside), EC 3.2.1.21
   Water + alpha-Methyl-D-glucoside ⇌ D-glucose + methanol  (cytosol)
   Genes: KOY_RS18635

8. beta-glucosidase, EC 3.2.1.21
   Water + beta-Methylglucoside ⇌ D-glucose + methanol  (cytosol)
   Genes: KOY_RS18635

9. Sucrose:sucrose 1F-beta-D-fructosyltransferase
   2 Sucrose ⇌ 1F-beta-D-Fructosylsucrose + D-glucose  (cytosol)
   Genes: WP_016116674.1 or KOY_RS24545 or KOY_RS04425 or WP_003195138.1

10. Maltodextrin glucosidase (dextrin), EC 3.2.1.20
   Dextrin + 5 Water → 6 D-glucose  (cytosol)
   Genes: KOY_RS21280 or WP_016116111.1

11. glycogen synthase (ADPGlc), EC 2.4.1.21
   ADP alpha-D-glucoside(2-) → ADP + Glycogen + proton  (cytosol)
   Genes: KOY_RS26010

12. glycogen phosphorylase
   Glycogen + hydrogenphosphate → D-Glucose 1-phosphate  (cytosol)
   Genes: KOY_RS26005

13. 3 phospho D glyceroyl phosphate alpha D glucose 1 phosphate 6 phosphotransferase
   3-Phospho-D-glyceroyl phosphate + D-Glucose 1-phosphate ⇌ 3-Phospho-D-glycerate + Alpha-D-Glucose 1,6-bisphosphate  (cytosol)
   Genes: KOY_RS24020

14. Glucose-1-phosphate cytidylyltransferase (EC 2.7.7.33)
   CTP + D-Glucose 1-phosphate + proton ⇌ CDPglucose + Diphosphate  (cytosol)
   Genes: WP_016131845.1 or KOY_RS19445

15. Isomaltose 6-alpha-D-glucanohydrolase, EC 3.2.1.10
   Water + Isomaltose, Brachiose → 2 D-glucose  (cytosol)
   Genes: KOY_RS21280 or WP_016116111.1

16. Maltodextrin glucosidase (maltoheptaose), EC 3.2.1.1
   Water + maltoheptaose → D-glucose + Maltohexaose  (cytosol)
   Genes: WP_016116111.1 or KOY_RS21280

17. Maltodextrin glucosidase (maltohexaose), EC 3.2.1.1
   Water + Maltohexaose → D-glucose + maltopentaose  (cytosol)
   Genes: WP_016116111.1 or KOY_RS21280

18. Maltodextrin glucosidase (maltopentaose), EC 3.2.1.1
   Water + maltopentaose → D-glucose + Maltotetraose  (cytosol)
   Genes: WP_016116111.1 or KOY_RS21280

19. Maltodextrin glucosidase (maltotetraose), EC 3.2.1.1
   Water + Maltotetraose → D-glucose + maltotriose  (cytosol)
   Genes: KOY_RS21280 or WP_016116111.1

20. Maltodextrin Glucosidase (Maltotriose), EC 3.2.1.20
   Water + maltotriose → D-glucose + Maltose  (cytosol)
   Genes: WP_016116111.1 or KOY_RS21280

21. Alpha-Glucosidase, EC 3.2.1.20
   Water + Maltose → 2 D-glucose  (cytosol)
   Genes: (KOY_RS21280 or WP_016116111.1) or (WP_016112906.1 or KOY_RS03520)

22. maltose O-acetyltransferase, EC 2.3.1.79
   Acetyl-CoA + Maltose ⇌ Acetyl-maltose + Coenzyme A  (cytosol)
   Genes: KOY_RS01750 or KOY_RS01720 or KOY_RS24420

23. trehalose-6-phosphate hydrolase, EC 3.2.1.93
   Water + alpha,alpha-Trehalose 6-phosphate → D-Glucose 6-phosphate + D-glucose  (cytosol)
   Genes: KOY_RS04590

24. Alpha, Alpha-Trehalase, EC 3.2.1.28
   Water + Trehalose → 2 D-glucose  (cytosol)
   Genes: KOY_RS23585

Genes: KOY_RS18635, KOY_RS21280, WP_016116111.1, KOY_RS24020, WP_016131845.1, KOY_RS19445, KOY_RS26005, KOY_RS26010, WP_016112906.1, KOY_RS03520, KOY_RS01750, KOY_RS01720, KOY_RS24420, WP_016116674.1, KOY_RS24545, KOY_RS04425, WP_003195138.1, KOY_RS04590, KOY_RS23585

Subsystem: Starch and sucrose metabolism